One subsystem of AGORA2 Akkermansia muciniphila ATCC BAA 835, a genome-scale metabolic model of Akkermansia muciniphila ATCC BAA 835, version 2.01: 10 reactions and 10 genes.

1. glutamate racemase, EC 5.1.1.3
   D-Glutamate <-> L-glutamate  (cytosol)

2. Glutamine Synthetase, EC 6.3.1.2
   ATP + L-glutamate + Ammonium -> ADP + L-glutamine + H+ + phosphate  (cytosol)
   Genes: 349741.6.1418_19.peg or 349741.6.1425_19.peg

3. glutaminase, EC 1.4.1.13, 1.4.7.1, 3.5.1.2, 3.5.1.38, 4.3.3.6, 6.3.4.2, 6.3.5.2, 6.3.5.4, 6.3.5.5
   L-glutamine + H2O -> L-glutamate + Ammonium  (cytosol)
   Genes: 349741.6.44.peg

4. Glutamate Decarboxylase, EC 4.1.1.15
   L-glutamate + H+ -> 4-Aminobutanoate + CO2  (cytosol)
   Genes: 349741.23.peg.433

5. glutamate dehydrogenase (NADP), EC 1.4.1.4
   L-glutamate + H2O + NADP+ <-> 2-Oxoglutarate + H+ + NADPH + Ammonium  (cytosol)
   Genes: 349741.6.2345_8.peg

6. L-Glutamate:NADP+ oxidoreductase (transaminating), EC 1.4.1.13
   2 L-glutamate + NADP+ <-> 2-Oxoglutarate + L-glutamine + H+ + NADPH  (cytosol)
   Genes: 349741.23.peg.1479

7. glutamate synthase (NADH2), EC 1.4.1.13
   2-Oxoglutarate + L-glutamine + H+ + NADH -> 2 L-glutamate + NAD+  (cytosol)
   Genes: 349741.6.1212_2.peg or 349741.6.1420_1.peg

8. glutamate synthase (NADPH), EC 1.4.1.13
   2-Oxoglutarate + L-glutamine + H+ + NADPH -> 2 L-glutamate + NADP+  (cytosol)
   Genes: 349741.6.peg.1212 or 349741.23.peg.1479

9. 1-pyrroline-5-carboxylate dehydrogenase, EC 1.5.1.12
   1-Pyrroline-5-carboxylate + 2 H2O + NAD+ -> L-glutamate + H+ + NADH  (cytosol)
   Genes: 349741.23.peg.2458

10. 1-pyrroline-5-carboxylate dehydrogenase, EC 1.5.1.12
   L-Glutamate 5-semialdehyde + H2O + NAD+ -> L-glutamate + 2 H+ + NADH  (cytosol)
   Genes: 349741.23.peg.2458

Subsystem: Glutamate metabolism